Glycerolipid Metabolism in Staphylococcus aureus subsp. aureus N315
Subsystem of Result_S_aureus_iSB619 (ankueken/SCC), a genome-scale metabolic model of Staphylococcus aureus subsp. aureus N315. It holds 10 reactions and 9 genes.

reaction | equation | compartment | EC | gene rule | PMID
Glycerophosphodiester phosphodiesterase (Glycerophosphocholine) | sn-Glycero-3-phosphocholine + H2O -> Choline + Glycerol 3-phosphate + H+ | cytosol | 3.1.4.46 | SA0036 or SA0820 or SA1542 or SA0969 or SA0220 | -
glycerol-3-phosphate cytidylyltransferase | CTP + Glycerol 3-phosphate + H+ -> CDPglycerol + Diphosphate | cytosol | 2.7.7.39 | SA0597 | -
glycerol-3-phosphate dehydrogenase (menaquinone-8) | Glycerol 3-phosphate + Menaquinone 8 -> Dihydroxyacetone phosphate + Menaquinol 8 | cytosol | 1.1.99.5 | SA1142 | -
alkaline phosphatase | Dihydroxyacetone phosphate + H2O -> Dihydroxyacetone + Phosphate | cytosol | 3.1.3.1 | SA2420 | -
glycerol-3-phosphate dehydrogenase (demethylmenaquinone-8) | 2-Demethylmenaquinone 8 + Glycerol 3-phosphate -> 2-Demethylmenaquinol 8 + Dihydroxyacetone phosphate | cytosol | 1.1.99.5 | SA1142 | -
Glycerophosphodiester phosphodiesterase (Glycerophosphoethanolamine) | sn-Glycero-3-phosphoethanolamine + H2O -> Ethanolamine + Glycerol 3-phosphate + H+ | cytosol | 3.1.4.46 | SA0036 or SA0820 or SA1542 or SA0969 or SA0220 | -
Glycerophosphodiester phosphodiesterase (Glycerophosphoserine) | Glycerophosphoserine + H2O -> Glycerol 3-phosphate + H+ + L-Serine | cytosol | 3.1.4.46 | SA0036 or SA0820 or SA1542 or SA0969 or SA0220 | -
Glycerophosphodiester phosphodiesterase (Glycerophosphoglycerol) | Glycerophosphoglycerol + H2O -> Glycerol 3-phosphate + Glycerol + H+ | cytosol | 3.1.4.46 | SA0036 or SA0820 or SA1542 or SA0969 or SA0220 | -
glycerol kinase (reversible) | ATP + Glycerol -> ADP + Glycerol 3-phosphate + H+ | cytosol | 2.7.1.30 | SA1141 | -
Glycerophosphodiester phosphodiesterase (Glycerophosphoinositol) | sn-Glycero-3-phospho-1-inositol + H2O -> Glycerol 3-phosphate + H+ + myo-Inositol | cytosol | 3.1.4.46 | SA0036 or SA0820 or SA1542 or SA0969 or SA0220 | -

Genes: SA2420, SA0597, SA1142, SA1141, SA0036, SA0820, SA1542, SA0969, SA0220